Alanine, aspartate and glutamate metabolism in an organism or community that the file does not name
Subsystem of HepG2 (SysBioChalmers/EnzymeConstrained_humanModels), a genome-scale metabolic model of an organism or community that the file does not name. It holds 39 reactions and 40 genes.

- 1-pyrroline-5-carboxylate + 2 H2O + NAD+ → glutamate + H+ + NADH in the mitochondria. HMR_3822 (EC 1.5.1.12), encoded by ALDH4A1.
- AKG + H+ + NADH + NH3 ⇌ glutamate + H2O + NAD+ in the mitochondria. HMR_3802 (EC 1.4.1.3), encoded by GLUD1 or GLUD2.
- AKG + H+ + NADPH + NH3 ⇌ glutamate + H2O + NADP+ in the mitochondria. HMR_3804 (EC 1.4.1.3), encoded by GLUD1 or GLUD2.
- AKG + aspartate ⇌ glutamate + OAA in the mitochondria. HMR_3827 (EC 2.6.1.1), encoded by GOT2.
- AKG + alanine ⇌ glutamate + pyruvate in the mitochondria. HMR_4109 (EC 2.6.1.2), encoded by GPT2.
- 4-aminobutyrate + AKG ⇌ glutamate + succinate semialdehyde in the mitochondria. HMR_4693 (EC 2.6.1.19), encoded by ABAT.
- H2O + NADP+ + succinate semialdehyde → H+ + NADPH + succinate in the mitochondria. HMR_4287 (EC 1.2.1.16), encoded by LDHA.
- H2O + NAD+ + succinate semialdehyde → H+ + NADH + succinate in the mitochondria. HMR_4285 (EC 1.2.1.24, 1.2.1.16), encoded by ALDH5A1 or KIAA0319.
- glutamine + pyruvate → 2-oxoglutaramate + alanine in the mitochondria. HMR_4197 (EC 2.6.1.15, 2.6.1.63), encoded by AADAT or KYAT3.
- 2-oxoglutaramate + H2O → AKG + NH3 in the mitochondria. HMR_4115 (EC 3.5.1.3), encoded by NIT2.
- 3-sulfinoalanine + AKG → 3-sulfinylpyruvic acid + glutamate in the mitochondria. HMR_3865 (EC 2.6.1.1, 2.6.1.7), encoded by GOT2.
- AKG + tyrosine → 4-hydroxyphenylpyruvate + glutamate in the mitochondria. HMR_6780 (EC 2.6.1.5, 2.6.1.57, 2.6.1.1), encoded by GOT2 or TAT.
- GSSG + H+ + NADPH → 2 GSH + NADP+ in the mitochondria. HMR_3870 (EC 1.8.1.7), encoded by GSR.
- 2 ATP + CO2 + H2O + NH3 → 2 ADP + carbamoyl-phosphate + Pi in the mitochondria. HMR_3873 (EC 6.3.4.16), encoded by CPS1.
- 2 ATP + H+ + HCO3- + NH3 → 2 ADP + carbamoyl-phosphate + Pi in the mitochondria. HMR_8654 (EC 6.3.4.16), encoded by CPS1.
- glutamine + H2O → glutamate + NH3 in the mitochondria. HMR_3892 (EC 3.5.1.2, 3.5.1.38), encoded by GLS.
- GSSG + H+ + NADPH → 2 GSH + NADP+ in the cytosol. HMR_4118 (EC 1.8.1.7), encoded by GSR.
- 5-oxoproline + GSH ⇌ gamma-glutamylglutathione in the cytosol. HMR_6972 (EC 2.3.2.4), encoded by GGCT or GGACT.
- CoA + N-acetyl-L-asparagine ⇌ acetyl-CoA + asparagine in the mitochondria. HMR_6968 (EC 2.3.1.1), encoded by NAGS.
- acetyl-CoA + aspartate → CoA + N-acetyl-L-aspartate in the mitochondria. HMR_8626, no gene assigned.
- asparagine + H2O → aspartate + NH3 in the mitochondria. HMR_3862 (EC 3.4.19.5), encoded by ASRGL1 or ASPG.
- H2O + N-acetyl-L-asparagine ⇌ acetate + asparagine in the cytosol. HMR_6969 (EC 3.5.1.15), encoded by ASPA or ACY3.
- asparagine + H2O → aspartate + NH3 in the cytosol. HMR_4172 (EC 3.5.1.1, 3.5.1.38), encoded by ASRGL1 or ASPG.
- aspartate + ATP + citrulline → AMP + argininosuccinate + PPi in the cytosol. HMR_3811 (EC 6.3.4.5), encoded by ASS1.
- arginine + fumarate ⇌ argininosuccinate in the cytosol. HMR_3813 (EC 4.3.2.1), encoded by ASL or CRCP.
- AKG + aspartate ⇌ glutamate + OAA in the cytosol. HMR_3829 (EC 2.6.1.1), encoded by GOT1 or GOT1L1.
- ATP + glutamate + NH3 → ADP + glutamine + Pi in the cytosol. HMR_3890 (EC 6.3.1.2), encoded by GLUL or LGSN or ENSG00000178723.
- glutamine + H2O → glutamate + NH3 in the cytosol. HMR_9802 (EC 3.5.1.2, 3.5.1.38), encoded by GLS2.
- AKG + alanine ⇌ glutamate + pyruvate in the cytosol. HMR_3899 (EC 2.6.1.2), encoded by GPT.
- glutamate → 4-aminobutyrate + CO2 in the cytosol. HMR_4690 (EC 4.1.1.15), encoded by GAD1 or GAD2.
- (S)-2-aminobutanoate + AKG ⇌ 2-oxobutyrate + glutamate in the cytosol. HMR_6970 (EC 2.6.1.2), encoded by GPT.
- glutamine + pyruvate → 2-oxoglutaramate + alanine in the cytosol. HMR_4196 (EC 2.6.1.15, 2.6.1.63), encoded by KYAT1.
- 2-oxoglutaramate + H2O → AKG + NH3 in the cytosol. HMR_4114 (EC 3.5.1.3), encoded by NIT2.
- D-alanine ⇌ alanine in the cytosol. HMR_7642, encoded by PLPBP.
- aspartate + ATP + glutamine + H2O → AMP + asparagine + glutamate + PPi in the cytosol. HMR_3903 (EC 6.3.5.4), encoded by ASNS.
- aspartate → fumarate + NH3 in the cytosol. HMR_3831 (EC 4.3.1.1), encoded by FH.
- (S)-2-aminobutanoate + 5-oxoproline ⇌ gamma-L-glutamyl-L-alpha-aminobutyrate in the cytosol. HMR_6971 (EC 2.3.2.4), encoded by GGCT or GGACT.
- D-aspartate + H2O + O2 → H2O2 + NH3 + OAA in the peroxisome. HMR_7641 (EC 1.4.3.1), encoded by DDO.
- H2O + N-acetyl-L-aspartate → acetate + aspartate in the cytosol. HMR_8628 (EC 3.5.1.15), encoded by ASPA or ACY3.